Glycine, serine, alanine, and threonine metabolism in Hungatella hathewayi DSM 13479
Subsystem of EMBL GEMs Hungatella hathewayi DSM 13479, a genome-scale metabolic model of Hungatella hathewayi DSM 13479. It holds 3 reactions and 2 genes.
The model file names no subsystems; reactions are grouped by the subsystem or pathway that their identifiers have in BiGG, VMH, KEGG or MetaCyc, so a group may be only a fragment of its pathway.

reaction | equation | compartment | EC | gene rule | PMID
HSDx | L-Homoserine + NAD+ <=> L-Aspartate 4-semialdehyde + H+ + NADH | cytosol | 1.1.1.3 | NQ487_RS04380 | -
L-allo-Threonine Aldolase | L-Allo-threonine => Acetaldehyde + Glycine | cytosol | 4.1.2.5 | glyA | -
Threonine aldolase | L-Threonine => Acetaldehyde + Glycine | cytosol | 4.1.2.5 | glyA | -

Genes: NQ487_RS04380, glyA